Glucocorticoid biosynthesis in Homo sapiens
Subsystem of blankName (saracardoso/Metabolic_Models), a genome-scale metabolic model of Homo sapiens. It holds 11 reactions and 8 genes.

1. MAR01979, EC 1.1.1.145
   NAD+ + pregnenolone → H+ + NADH + pregn-5-ene-3,20-dione  (cytosol)
   Genes: HSD3B1 or HSD3B2
   Evidence: PMID 2243100, 2770297, 1944309, 12832414 Closed in the default model.

2. MAR01980, EC 5.3.3.1
   pregn-5-ene-3,20-dione → progesterone  (cytosol)
   Genes: HSD3B1 or HSD3B2
   Evidence: PMID 2243100, 2770297, 1944309, 12832414 Closed in the default model.

3. MAR01981, EC 1.14.99.9
   H+ + NADPH + O2 + progesterone → 17alpha-hydroxyprogesterone + H2O + NADP+  (cytosol)
   Genes: CYP17A1
   Evidence: PMID 10406467

4. MAR01985, EC 1.14.99.-
   17alpha-hydroxyprogesterone + NADPH + O2 → 4-androstene-3,17-dione + acetate + H2O + NADP+  (cytosol)
   Genes: CYP17A1 or BCO2
   Evidence: PMID 7578007, 10049998, 10049998, 7578007 Closed in the default model.

5. MAR01988, EC 1.14.99.10
   17alpha-hydroxyprogesterone + H+ + NADPH + O2 → 11-deoxycortisol + H2O + NADP+  (cytosol)
   Genes: CYP21A2
   Evidence: PMID 3487786, 3038528

6. MAR01987, EC 1.14.99.-
   17alpha-hydroxyprogesterone + NADPH + O2 → 4-androstene-3,17-dione + acetate + H2O + NADP+  (endoplasmic reticulum)
   Genes: CYP17A1 or BCO2
   Evidence: PMID 7578007, 10049998, 10049998, 7578007 Closed in the default model.

7. MAR01995, EC 1.14.15.4
   11-deoxycortisol + H+ + NADPH + O2 → cortisol + H2O + NADP+  (mitochondria)
   Genes: CYP11B1 or CYP11B2
   Evidence: PMID 2592361, 1741400, 9536209 Closed in the default model.

8. MAR02000, EC 1.14.15.4, 1.14.99.-
   cortisol + H+ + 2 NADPH + O2 → 11beta-hydroxyandrost-4-ene-3,17-dione + acetate + 2 H2O + 2 NADP+  (mitochondria)
   Genes: CYP17A1 or CYP11B1 or CYP11B2 or BCO2
   Evidence: PMID 10049998

9. MAR01996, EC 1.1.1.146
   cortisol + NADP+ → cortisone + H+ + NADPH  (cytosol)
   Genes: HSD11B1
   Evidence: PMID 1885595 Closed in the default model.

10. MAR01999, EC 1.14.15.4, 1.14.99.9
   cortisol + H+ + 2 NADPH + O2 → 11beta-hydroxyandrost-4-ene-3,17-dione + acetate + 2 H2O + 2 NADP+  (cytosol)
   Genes: CYP17A1 or CYP11B1 or CYP11B2 or BCO2
   Evidence: PMID 10049998

11. MAR02001, EC 1.14.15.4, 1.14.99.-
   cortisol + H+ + 2 NADPH + O2 → 11beta-hydroxyandrost-4-ene-3,17-dione + acetate + 2 H2O + 2 NADP+  (endoplasmic reticulum)
   Genes: CYP17A1 or CYP11B1 or CYP11B2 or BCO2
   Evidence: PMID 10049998 Closed in the default model.